gapped_model (csiro/PLUM): Pyruvate metabolism
Organism: Pseudomonas aeruginosa PAO1
3 reactions and 4 genes.
The model file names no subsystems; reactions are grouped by the subsystem or pathway that their identifiers have in BiGG, VMH, KEGG or MetaCyc, so a group may be only a fragment of its pathway.

1. acetate kinase, EC 2.7.2.1, 2.7.2.15
   Acetate + ATP <=> Acetyl phosphate + ADP  (cytosol)
   Genes: ackA [PA0836] or purT [PA3751] or ackA [PA0836]

2. phosphotransacetylase, EC 2.3.1.8
   Acetyl-CoA + Phosphate <=> Acetyl phosphate + Coenzyme A  (cytosol)
   Genes: pta [PA0835]

3. D-lactate dehydrogenase, EC 1.1.1.28
   D-Lactate + Nicotinamide adenine dinucleotide <=> H+ + Nicotinamide adenine dinucleotide - reduced + Pyruvate  (cytosol)
   Genes: ldhA [PA0927]

Genes: ackA, purT, ldhA, pta